Purine catabolism in Fusobacterium nucleatum subsp animalis 21 1A
Subsystem of AGORA2 Fusobacterium nucleatum subsp animalis 21 1A, a genome-scale metabolic model of Fusobacterium nucleatum subsp animalis 21 1A, version 2.01. It holds 10 reactions and 8 genes.

reaction | equation | compartment | EC | gene rule | PMID
5AIZCDC: 5aizc decarboxylase | 5-amino-1-(5-phospho-D-ribosyl)imidazole-4-carboxylate + H+ → 5-amino-1-(5-phospho-D-ribosyl)imidazole + CO2 | cytosol | 4.1.1.21 | (unknown gene and HMPREF0404_RS03650) or HMPREF0404_RS03650 | -
5HISAH: 5-Hydroxyisourate amidohydrolase | 5-Hydroxyisourate + H2O ⇌ 5-Hydroxy-2-oxo-4-ureido-2,5-dihydro-1H-imidazole-5-carboxylate + H+ | cytosol | - | WP_008795111.1 or HMPREF0404_RS08065 | -
ALLTAH: Allantoate amidinohydrolase | allantoate + H2O ⇌ (-)-Ureidoglycolate + Urea | cytosol | 3.5.3.4 | WP_008691857.1 | -
PNSDOPRT: Purine nucleoside:orthophosphate ribosyltransferase | Nebularine + phosphate ⇌ Purine + alpha-D-Ribose 1-phosphate | cytosol | - | WP_008795919.1 | -
PUNP3: Purine-Nucleoside Phosphorylase (Guanosine) | Guanosine + phosphate ⇌ Guanine + alpha-D-Ribose 1-phosphate | cytosol | 2.4.2.1, 2.4.2.15 | HMPREF0404_RS01530 or WP_008795919.1 or WP_008796148.1 | -
PUNP4: Purine-Nucleoside Phosphorylase (Deoxyguanosine) | Deoxyguanosine + phosphate ⇌ 2-Deoxy-D-ribose 1-phosphate + Guanine | cytosol | 2.4.2.1, 2.4.2.4 | HMPREF0404_RS01530 or WP_008795919.1 | -
PUNP2: Purine-Nucleoside Phosphorylase (Deoxyadenosine) | 2-deoxyadenosine + phosphate ⇌ 2-Deoxy-D-ribose 1-phosphate + Adenine | cytosol | 2.4.2.1 | HMPREF0404_RS01530 or WP_008795919.1 | -
PUNP6: Purine-Nucleoside Phosphorylase (Deoxyinosine) | Deoxyinosine + phosphate ⇌ 2-Deoxy-D-ribose 1-phosphate + Hypoxanthine | cytosol | 2.4.2.1, 2.4.2.4 | HMPREF0404_RS01530 or WP_008795919.1 | -
PUNP5: Purine-Nucleoside Phosphorylase (Inosine) | Inosine + phosphate ⇌ Hypoxanthine + alpha-D-Ribose 1-phosphate | cytosol | 2.4.2.1, 2.4.2.15 | HMPREF0404_RS01530 or WP_008795919.1 or WP_008796148.1 | -
XPPTr: Xanthine phosphoribosyltransferase, reversible | Diphosphate + Xanthosine 5-phosphate ⇌ 5-Phospho-alpha-D-ribose 1-diphosphate + Xanthine | cytosol | 2.4.2.22, 2.4.2.8 | HMPREF0404_RS01640 | -